One subsystem of ecMouseGEM (ecModels, model), a genome-scale metabolic model of an organism that the file does not name: 1833 reactions and 190 genes (part 4 of 9).

614. (No8)
   0.00010808 prot_Q64458 + pmet_MA-R01193 -> 6,7-dihydro-5-oxo-12-epi-LTB4 + NADP+  (cytosol)
   Genes: Cyp2c29

615. (No9)
   0.00010808 prot_P56655 + pmet_MA-R01193 -> 6,7-dihydro-5-oxo-12-epi-LTB4 + NADP+  (cytosol)
   Genes: Cyp2c38

616. (No10)
   0.00010808 prot_P56656 + pmet_MA-R01193 -> 6,7-dihydro-5-oxo-12-epi-LTB4 + NADP+  (cytosol)
   Genes: Cyp2c39

617. (No11)
   0.00010808 prot_Q9D816 + pmet_MA-R01193 -> 6,7-dihydro-5-oxo-12-epi-LTB4 + NADP+  (cytosol)
   Genes: Cyp2c55

618. (No12)
   1.177e-05 prot_Q05421 + pmet_MA-R01193 -> 6,7-dihydro-5-oxo-12-epi-LTB4 + NADP+  (cytosol)

619. (No13)
   0.00010808 prot_P33267 + pmet_MA-R01193 -> 6,7-dihydro-5-oxo-12-epi-LTB4 + NADP+  (cytosol)

620. (No14)
   0.00010808 prot_O54750 + pmet_MA-R01193 -> 6,7-dihydro-5-oxo-12-epi-LTB4 + NADP+  (cytosol)

621. (No15)
   4.6764e-06 prot_Q9DBX6 + pmet_MA-R01193 -> 6,7-dihydro-5-oxo-12-epi-LTB4 + NADP+  (cytosol)
   Genes: Cyp2e1

622. (No16)
   0.00010808 prot_Q9CX98 + pmet_MA-R01193 -> 6,7-dihydro-5-oxo-12-epi-LTB4 + NADP+  (cytosol)
   Genes: Cyp2f2

623. (No17)
   0.00010808 prot_Q64464 + pmet_MA-R01193 -> 6,7-dihydro-5-oxo-12-epi-LTB4 + NADP+  (cytosol)
   Genes: Cyp2j6

624. (No18)
   0.00010808 prot_O09158 + pmet_MA-R01193 -> 6,7-dihydro-5-oxo-12-epi-LTB4 + NADP+  (cytosol)

625. (No19)
   0.00010808 prot_Q64462 + pmet_MA-R01193 -> 6,7-dihydro-5-oxo-12-epi-LTB4 + NADP+  (cytosol)
   Genes: Cyp2s1

626. (No20)
   0.00010808 prot_Q9EP75 + pmet_MA-R01193 -> 6,7-dihydro-5-oxo-12-epi-LTB4 + NADP+  (cytosol)
   Genes: Cyp2u1

627. (No21)
   0.00010808 prot_Q6A152 + pmet_MA-R01193 -> 6,7-dihydro-5-oxo-12-epi-LTB4 + NADP+  (cytosol)
   Genes: Cyp3a13

628. (reversible) (No2)
   1.1292e-06 prot_Q8K354 + pmet_MA-R01190_REV -> 5-oxo-(6E)-12-epi-LTB4 + H+ + NADPH  (cytosol)
   Genes: Cbr3

629. (reversible) (No3)
   1.1292e-06 prot_Q99LB2 + pmet_MA-R01190_REV -> 5-oxo-(6E)-12-epi-LTB4 + H+ + NADPH  (cytosol)
   Genes: Dhrs4

630. (No2)
   1.5518e-06 prot_Q8K354 + pmet_MA-R01190 -> 6-trans-12-epi-LTB4 + NADP+  (cytosol)
   Genes: Cbr3

631. (No3)
   1.5518e-06 prot_Q99LB2 + pmet_MA-R01190 -> 6-trans-12-epi-LTB4 + NADP+  (cytosol)
   Genes: Dhrs4

632. MA-R01198
   6,7-dihydro-12-epi-LTB4 + NADP+ -> 6,7-dihydro-5-oxo-12-epi-LTB4 + H+ + NADPH  (mitochondria)

633. (reversible)
   6,7-dihydro-5-oxo-12-epi-LTB4 + H+ + NADPH -> 6,7-dihydro-12-epi-LTB4 + NADP+  (mitochondria)

634. (reversible) (arm)
   6,7-dihydro-5-oxo-12-epi-LTB4 + NADP+ -> pmet_MA-R01194_REV  (mitochondria)
   Genes: Cyp19a1 or Cyp1a1 or Cyp1a2 or Cyp1b1 or Cyp2a4 or Cyp2b13 or Cyp2b19 or Cyp2b9 or Cyp2c29 or Cyp2c38 or Cyp2c39 or Cyp2c55 or Cyp2c65 or Cyp2c66 or Cyp2d22 or Cyp2e1 or Cyp2f2 or Cyp2j6 or Cyp2j9 or Cyp2s1 or Cyp2u1 or Cyp3a13 or Cyp3a25 or Cyp3a57 or Cyp3a59 or Cyp4b1 or Cyp4f14 or Cyp4x1

635. (reversible) (No1)
   2.1701e-06 prot_P28649 [cytosol] + pmet_MA-R01194_REV [mitochondria] -> 5-oxo-(6E)-12-epi-LTB4 [mitochondria] + H+ [mitochondria] + NADPH [mitochondria]
   Genes: Cyp19a1

636. (arm)
   5-oxo-(6E)-12-epi-LTB4 + H+ + NADPH -> pmet_MA-R01191  (mitochondria)
   Genes: Cbr1 or Cbr3 or Dhrs4

637. (No1)
   1.5518e-06 prot_P48758 [cytosol] + pmet_MA-R01191 [mitochondria] -> 6-trans-12-epi-LTB4 [mitochondria] + NADP+ [mitochondria]
   Genes: Cbr1

638. (reversible) (arm)
   6-trans-12-epi-LTB4 + NADP+ -> pmet_MA-R01191_REV  (mitochondria)
   Genes: Cbr1 or Cbr3 or Dhrs4

639. (reversible) (No1)
   1.1292e-06 prot_P48758 [cytosol] + pmet_MA-R01191_REV [mitochondria] -> 5-oxo-(6E)-12-epi-LTB4 [mitochondria] + H+ [mitochondria] + NADPH [mitochondria]
   Genes: Cbr1

640. (arm)
   5-oxo-(6E)-12-epi-LTB4 + H+ + NADPH -> pmet_MA-R01194  (mitochondria)
   Genes: Cyp19a1 or Cyp1a1 or Cyp1a2 or Cyp1b1 or Cyp2a4 or Cyp2b13 or Cyp2b19 or Cyp2b9 or Cyp2c29 or Cyp2c38 or Cyp2c39 or Cyp2c55 or Cyp2c65 or Cyp2c66 or Cyp2d22 or Cyp2e1 or Cyp2f2 or Cyp2j6 or Cyp2j9 or Cyp2s1 or Cyp2u1 or Cyp3a13 or Cyp3a25 or Cyp3a57 or Cyp3a59 or Cyp4b1 or Cyp4f14 or Cyp4x1

641. (No1)
   0.00010808 prot_P28649 [cytosol] + pmet_MA-R01194 [mitochondria] -> 6,7-dihydro-5-oxo-12-epi-LTB4 [mitochondria] + NADP+ [mitochondria]
   Genes: Cyp19a1

642. (reversible) (arm)
   6,7-dihydro-5-oxo-12-epi-LTB4 + ATP + CoA -> pmet_MA-R01201_REV  (mitochondria)
   Genes: Acsbg1 or Acsbg2 or Acsl1 or Acsl3 or Acsl4 or Acsl5 or Acsl6 or Meikin or Slc27a2

643. (reversible) (No1)
   4.6296e-05 prot_Q99PU5 [cytosol] + pmet_MA-R01201_REV [mitochondria] -> 5-oxo-12(S)-hydroxy-eicosa-(8E,10E,14Z)-trienoyl-CoA [mitochondria] + AMP [mitochondria] + PPi [mitochondria]
   Genes: Acsbg1

644. (arm)
   5-oxo-12(S)-hydroxy-eicosa-(8E,10E,14Z)-trienoyl-CoA + AMP + PPi -> pmet_MA-R01201  (mitochondria)
   Genes: Acsbg1 or Acsbg2 or Acsl1 or Acsl3 or Acsl4 or Acsl5 or Acsl6 or Meikin or Slc27a2

645. (No1)
   4.6296e-05 prot_Q99PU5 [cytosol] + pmet_MA-R01201 [mitochondria] -> 6,7-dihydro-5-oxo-12-epi-LTB4 [mitochondria] + ATP [mitochondria] + CoA [mitochondria]
   Genes: Acsbg1

646. (No2)
   4.6296e-05 prot_Q2XU92 [cytosol] + pmet_MA-R01201 [mitochondria] -> 6,7-dihydro-5-oxo-12-epi-LTB4 [mitochondria] + ATP [mitochondria] + CoA [mitochondria]
   Genes: Acsbg2

647. (No3)
   4.6296e-05 prot_P41216 [cytosol] + pmet_MA-R01201 [mitochondria] -> 6,7-dihydro-5-oxo-12-epi-LTB4 [mitochondria] + ATP [mitochondria] + CoA [mitochondria]
   Genes: Acsl1

648. (No4)
   4.6296e-05 prot_Q9CZW4 [cytosol] + pmet_MA-R01201 [mitochondria] -> 6,7-dihydro-5-oxo-12-epi-LTB4 [mitochondria] + ATP [mitochondria] + CoA [mitochondria]
   Genes: Acsl3

649. (No5)
   4.6296e-05 prot_Q9QUJ7 [cytosol] + pmet_MA-R01201 [mitochondria] -> 6,7-dihydro-5-oxo-12-epi-LTB4 [mitochondria] + ATP [mitochondria] + CoA [mitochondria]
   Genes: Acsl4

650. (No6)
   4.6296e-05 prot_Q8JZR0 [cytosol] + pmet_MA-R01201 [mitochondria] -> 6,7-dihydro-5-oxo-12-epi-LTB4 [mitochondria] + ATP [mitochondria] + CoA [mitochondria]
   Genes: Acsl5

651. (No7)
   4.6296e-05 prot_Q91WC3 [cytosol] + pmet_MA-R01201 [mitochondria] -> 6,7-dihydro-5-oxo-12-epi-LTB4 [mitochondria] + ATP [mitochondria] + CoA [mitochondria]
   Genes: Acsl6

652. (No8)
   4.6296e-05 prot_Q5F2C3 [cytosol] + pmet_MA-R01201 [mitochondria] -> 6,7-dihydro-5-oxo-12-epi-LTB4 [mitochondria] + ATP [mitochondria] + CoA [mitochondria]
   Genes: Meikin

653. (No9)
   4.6296e-05 prot_O35488 [cytosol] + pmet_MA-R01201 [mitochondria] -> 6,7-dihydro-5-oxo-12-epi-LTB4 [mitochondria] + ATP [mitochondria] + CoA [mitochondria]
   Genes: Slc27a2

654. (arm)
   5-oxo-12(S)-hydroxy-eicosa-(8E,10E,14Z)-trienoyl-CoA + O2 -> pmet_MA-R01204  (mitochondria)
   Genes: Acox1 or Acox3

655. (No1)
   8.0051e-05 prot_Q9R0H0 [cytosol] + pmet_MA-R01204 [mitochondria] -> 5-oxo-12(S)-hydroxy-eicosa-(2E,8E,10E,14Z)-tetraenoyl-CoA [mitochondria] + H2O2 [mitochondria]
   Genes: Acox1

656. (No1)
   5-oxo-12(S)-hydroxy-eicosa-(2E,8E,10E,14Z)-tetraenoyl-CoA [mitochondria] + H2O [mitochondria] + 4.9017e-08 prot_Q8BH95 [cytosol] + 4.9017e-08 prot_Q8BMS1 [cytosol] + 4.9017e-08 prot_Q9DBM2 [cytosol] -> 3(S),12(S)-dihydroxy-5-oxo-eicosa-(8E,10E,14Z)-trienoyl-CoA [mitochondria]
   Genes: Echs1 and Ehhadh and Hadha

657. (No1)
   3(S),12(S)-dihydroxy-5-oxo-eicosa-(8E,10E,14Z)-trienoyl-CoA [mitochondria] + NAD+ [mitochondria] + 1.5288e-07 prot_Q8BMS1 [cytosol] + 1.5288e-07 prot_O08756 [cytosol] + 1.5288e-07 prot_Q61425 [cytosol] -> 3,5-dioxo-12(S)-hydroxy-eicosa-(8E,10E,14Z)-trienoyl-CoA [mitochondria] + H+ [mitochondria] + NADH [mitochondria]
   Genes: Hadh and Hadha and Hsd17b10

658. (No1)
   3,5-dioxo-12(S)-hydroxy-eicosa-(8E,10E,14Z)-trienoyl-CoA [mitochondria] + CoA [mitochondria] + 1.8769e-05 prot_Q8BMS1 [cytosol] + 1.8769e-05 prot_Q8BWT1 [cytosol] + 1.8769e-05 prot_Q99JY0 [cytosol] -> 3-oxo-10(S)-hydroxy-octadeca-(6E,8E,12Z)-trienoyl-CoA [mitochondria] + acetyl-CoA [mitochondria]
   Genes: Acaa2 and Hadha and Hadhb

659. (arm)
   3-oxo-10(S)-hydroxy-octadeca-(6E,8E,12Z)-trienoyl-CoA + H2O -> pmet_MA-R01212  (mitochondria)
   Genes: Acot1 or Acot2 or Acot3 or Acot4 or Acot6 or Acot7 or Baat

660. (No1)
   6.1728e-07 prot_O55137 [cytosol] + pmet_MA-R01212 [mitochondria] -> 3-oxo-10(S)-hydroxy-octadeca-(6E,8E,12Z)-trienoate [mitochondria] + CoA [mitochondria] + H+ [mitochondria]
   Genes: Acot1

661. (No2)
   6.1728e-07 prot_Q9QYR9 [cytosol] + pmet_MA-R01212 [mitochondria] -> 3-oxo-10(S)-hydroxy-octadeca-(6E,8E,12Z)-trienoate [mitochondria] + CoA [mitochondria] + H+ [mitochondria]
   Genes: Acot2

662. (No3)
   6.1728e-07 prot_Q9QYR7 [cytosol] + pmet_MA-R01212 [mitochondria] -> 3-oxo-10(S)-hydroxy-octadeca-(6E,8E,12Z)-trienoate [mitochondria] + CoA [mitochondria] + H+ [mitochondria]
   Genes: Acot3

663. (No4)
   6.1728e-07 prot_Q8BWN8 [cytosol] + pmet_MA-R01212 [mitochondria] -> 3-oxo-10(S)-hydroxy-octadeca-(6E,8E,12Z)-trienoate [mitochondria] + CoA [mitochondria] + H+ [mitochondria]
   Genes: Acot4

664. (No5)
   6.1728e-07 prot_Q32Q92 [cytosol] + pmet_MA-R01212 [mitochondria] -> 3-oxo-10(S)-hydroxy-octadeca-(6E,8E,12Z)-trienoate [mitochondria] + CoA [mitochondria] + H+ [mitochondria]
   Genes: Acot6

665. (No6)
   6.1728e-07 prot_Q91V12 [cytosol] + pmet_MA-R01212 [mitochondria] -> 3-oxo-10(S)-hydroxy-octadeca-(6E,8E,12Z)-trienoate [mitochondria] + CoA [mitochondria] + H+ [mitochondria]
   Genes: Acot7

666. (No7)
   6.1728e-07 prot_Q91X34 [cytosol] + pmet_MA-R01212 [mitochondria] -> 3-oxo-10(S)-hydroxy-octadeca-(6E,8E,12Z)-trienoate [mitochondria] + CoA [mitochondria] + H+ [mitochondria]
   Genes: Baat

667. (No2)
   8.0051e-05 prot_Q9EPL9 [cytosol] + pmet_MA-R01204 [mitochondria] -> 5-oxo-12(S)-hydroxy-eicosa-(2E,8E,10E,14Z)-tetraenoyl-CoA [mitochondria] + H2O2 [mitochondria]
   Genes: Acox3

668. (reversible) (No2)
   4.6296e-05 prot_Q2XU92 [cytosol] + pmet_MA-R01201_REV [mitochondria] -> 5-oxo-12(S)-hydroxy-eicosa-(8E,10E,14Z)-trienoyl-CoA [mitochondria] + AMP [mitochondria] + PPi [mitochondria]
   Genes: Acsbg2

669. (reversible) (No3)
   4.6296e-05 prot_P41216 [cytosol] + pmet_MA-R01201_REV [mitochondria] -> 5-oxo-12(S)-hydroxy-eicosa-(8E,10E,14Z)-trienoyl-CoA [mitochondria] + AMP [mitochondria] + PPi [mitochondria]
   Genes: Acsl1

670. (reversible) (No4)
   4.6296e-05 prot_Q9CZW4 [cytosol] + pmet_MA-R01201_REV [mitochondria] -> 5-oxo-12(S)-hydroxy-eicosa-(8E,10E,14Z)-trienoyl-CoA [mitochondria] + AMP [mitochondria] + PPi [mitochondria]
   Genes: Acsl3

671. (reversible) (No5)
   4.6296e-05 prot_Q9QUJ7 [cytosol] + pmet_MA-R01201_REV [mitochondria] -> 5-oxo-12(S)-hydroxy-eicosa-(8E,10E,14Z)-trienoyl-CoA [mitochondria] + AMP [mitochondria] + PPi [mitochondria]
   Genes: Acsl4

672. (reversible) (No6)
   4.6296e-05 prot_Q8JZR0 [cytosol] + pmet_MA-R01201_REV [mitochondria] -> 5-oxo-12(S)-hydroxy-eicosa-(8E,10E,14Z)-trienoyl-CoA [mitochondria] + AMP [mitochondria] + PPi [mitochondria]
   Genes: Acsl5

673. (reversible) (No7)
   4.6296e-05 prot_Q91WC3 [cytosol] + pmet_MA-R01201_REV [mitochondria] -> 5-oxo-12(S)-hydroxy-eicosa-(8E,10E,14Z)-trienoyl-CoA [mitochondria] + AMP [mitochondria] + PPi [mitochondria]
   Genes: Acsl6

674. (reversible) (No8)
   4.6296e-05 prot_Q5F2C3 [cytosol] + pmet_MA-R01201_REV [mitochondria] -> 5-oxo-12(S)-hydroxy-eicosa-(8E,10E,14Z)-trienoyl-CoA [mitochondria] + AMP [mitochondria] + PPi [mitochondria]
   Genes: Meikin

675. (reversible) (No9)
   4.6296e-05 prot_O35488 [cytosol] + pmet_MA-R01201_REV [mitochondria] -> 5-oxo-12(S)-hydroxy-eicosa-(8E,10E,14Z)-trienoyl-CoA [mitochondria] + AMP [mitochondria] + PPi [mitochondria]
   Genes: Slc27a2

676. (No2)
   0.00010808 prot_P00184 [cytosol] + pmet_MA-R01194 [mitochondria] -> 6,7-dihydro-5-oxo-12-epi-LTB4 [mitochondria] + NADP+ [mitochondria]
   Genes: Cyp1a1

677. (No3)
   0.00010808 prot_P00186 [cytosol] + pmet_MA-R01194 [mitochondria] -> 6,7-dihydro-5-oxo-12-epi-LTB4 [mitochondria] + NADP+ [mitochondria]
   Genes: Cyp1a2

678. (No4)
   0.00010808 prot_Q64429 [cytosol] + pmet_MA-R01194 [mitochondria] -> 6,7-dihydro-5-oxo-12-epi-LTB4 [mitochondria] + NADP+ [mitochondria]
   Genes: Cyp1b1

679. (No5)
   0.00010808 prot_P15392 [cytosol] + pmet_MA-R01194 [mitochondria] -> 6,7-dihydro-5-oxo-12-epi-LTB4 [mitochondria] + NADP+ [mitochondria]
   Genes: Cyp2a4

680. (No6)
   0.00010808 prot_O55071 [cytosol] + pmet_MA-R01194 [mitochondria] -> 6,7-dihydro-5-oxo-12-epi-LTB4 [mitochondria] + NADP+ [mitochondria]
   Genes: Cyp2b19

681. (No7)
   0.00010808 prot_P12790 [cytosol] + pmet_MA-R01194 [mitochondria] -> 6,7-dihydro-5-oxo-12-epi-LTB4 [mitochondria] + NADP+ [mitochondria]
   Genes: Cyp2b9

682. (No8)
   0.00010808 prot_Q64458 [cytosol] + pmet_MA-R01194 [mitochondria] -> 6,7-dihydro-5-oxo-12-epi-LTB4 [mitochondria] + NADP+ [mitochondria]
   Genes: Cyp2c29

683. (No9)
   0.00010808 prot_P56655 [cytosol] + pmet_MA-R01194 [mitochondria] -> 6,7-dihydro-5-oxo-12-epi-LTB4 [mitochondria] + NADP+ [mitochondria]
   Genes: Cyp2c38

684. (No10)
   0.00010808 prot_P56656 [cytosol] + pmet_MA-R01194 [mitochondria] -> 6,7-dihydro-5-oxo-12-epi-LTB4 [mitochondria] + NADP+ [mitochondria]
   Genes: Cyp2c39

685. (No11)
   0.00010808 prot_Q9D816 [cytosol] + pmet_MA-R01194 [mitochondria] -> 6,7-dihydro-5-oxo-12-epi-LTB4 [mitochondria] + NADP+ [mitochondria]
   Genes: Cyp2c55

686. (No12)
   1.177e-05 prot_Q05421 [cytosol] + pmet_MA-R01194 [mitochondria] -> 6,7-dihydro-5-oxo-12-epi-LTB4 [mitochondria] + NADP+ [mitochondria]

687. (No13)
   0.00010808 prot_P33267 [cytosol] + pmet_MA-R01194 [mitochondria] -> 6,7-dihydro-5-oxo-12-epi-LTB4 [mitochondria] + NADP+ [mitochondria]

688. (No14)
   0.00010808 prot_O54750 [cytosol] + pmet_MA-R01194 [mitochondria] -> 6,7-dihydro-5-oxo-12-epi-LTB4 [mitochondria] + NADP+ [mitochondria]

689. (No15)
   4.6764e-06 prot_Q9DBX6 [cytosol] + pmet_MA-R01194 [mitochondria] -> 6,7-dihydro-5-oxo-12-epi-LTB4 [mitochondria] + NADP+ [mitochondria]
   Genes: Cyp2e1

690. (No16)
   0.00010808 prot_Q9CX98 [cytosol] + pmet_MA-R01194 [mitochondria] -> 6,7-dihydro-5-oxo-12-epi-LTB4 [mitochondria] + NADP+ [mitochondria]
   Genes: Cyp2f2

691. (No17)
   0.00010808 prot_Q64464 [cytosol] + pmet_MA-R01194 [mitochondria] -> 6,7-dihydro-5-oxo-12-epi-LTB4 [mitochondria] + NADP+ [mitochondria]
   Genes: Cyp2j6

692. (No18)
   0.00010808 prot_O09158 [cytosol] + pmet_MA-R01194 [mitochondria] -> 6,7-dihydro-5-oxo-12-epi-LTB4 [mitochondria] + NADP+ [mitochondria]

693. (No19)
   0.00010808 prot_Q64462 [cytosol] + pmet_MA-R01194 [mitochondria] -> 6,7-dihydro-5-oxo-12-epi-LTB4 [mitochondria] + NADP+ [mitochondria]
   Genes: Cyp2s1

694. (No20)
   0.00010808 prot_Q9EP75 [cytosol] + pmet_MA-R01194 [mitochondria] -> 6,7-dihydro-5-oxo-12-epi-LTB4 [mitochondria] + NADP+ [mitochondria]
   Genes: Cyp2u1

695. (No21)
   0.00010808 prot_Q6A152 [cytosol] + pmet_MA-R01194 [mitochondria] -> 6,7-dihydro-5-oxo-12-epi-LTB4 [mitochondria] + NADP+ [mitochondria]
   Genes: Cyp3a13

696. (reversible) (No2)
   1.1292e-06 prot_Q8K354 [cytosol] + pmet_MA-R01191_REV [mitochondria] -> 5-oxo-(6E)-12-epi-LTB4 [mitochondria] + H+ [mitochondria] + NADPH [mitochondria]
   Genes: Cbr3

697. (reversible) (No3)
   1.1292e-06 prot_Q99LB2 [cytosol] + pmet_MA-R01191_REV [mitochondria] -> 5-oxo-(6E)-12-epi-LTB4 [mitochondria] + H+ [mitochondria] + NADPH [mitochondria]
   Genes: Dhrs4

698. (No2)
   1.5518e-06 prot_Q8K354 [cytosol] + pmet_MA-R01191 [mitochondria] -> 6-trans-12-epi-LTB4 [mitochondria] + NADP+ [mitochondria]
   Genes: Cbr3

699. (No3)
   1.5518e-06 prot_Q99LB2 [cytosol] + pmet_MA-R01191 [mitochondria] -> 6-trans-12-epi-LTB4 [mitochondria] + NADP+ [mitochondria]
   Genes: Dhrs4

700. (reversible) (No2)
   2.9551e-10 prot_P00184 [cytosol] + pmet_MA-R01194_REV [mitochondria] -> 5-oxo-(6E)-12-epi-LTB4 [mitochondria] + H+ [mitochondria] + NADPH [mitochondria]
   Genes: Cyp1a1

701. (reversible) (No3)
   2.9551e-10 prot_P00186 [cytosol] + pmet_MA-R01194_REV [mitochondria] -> 5-oxo-(6E)-12-epi-LTB4 [mitochondria] + H+ [mitochondria] + NADPH [mitochondria]
   Genes: Cyp1a2

702. (reversible) (No4)
   2.9551e-10 prot_Q64429 [cytosol] + pmet_MA-R01194_REV [mitochondria] -> 5-oxo-(6E)-12-epi-LTB4 [mitochondria] + H+ [mitochondria] + NADPH [mitochondria]
   Genes: Cyp1b1

703. (reversible) (No5)
   2.1701e-06 prot_P15392 [cytosol] + pmet_MA-R01194_REV [mitochondria] -> 5-oxo-(6E)-12-epi-LTB4 [mitochondria] + H+ [mitochondria] + NADPH [mitochondria]
   Genes: Cyp2a4

704. (reversible) (No6)
   2.1701e-06 prot_O55071 [cytosol] + pmet_MA-R01194_REV [mitochondria] -> 5-oxo-(6E)-12-epi-LTB4 [mitochondria] + H+ [mitochondria] + NADPH [mitochondria]
   Genes: Cyp2b19

705. (reversible) (No7)
   2.1701e-06 prot_P12790 [cytosol] + pmet_MA-R01194_REV [mitochondria] -> 5-oxo-(6E)-12-epi-LTB4 [mitochondria] + H+ [mitochondria] + NADPH [mitochondria]
   Genes: Cyp2b9

706. (reversible) (No8)
   2.1701e-06 prot_Q64458 [cytosol] + pmet_MA-R01194_REV [mitochondria] -> 5-oxo-(6E)-12-epi-LTB4 [mitochondria] + H+ [mitochondria] + NADPH [mitochondria]
   Genes: Cyp2c29

707. (reversible) (No9)
   2.1701e-06 prot_P56655 [cytosol] + pmet_MA-R01194_REV [mitochondria] -> 5-oxo-(6E)-12-epi-LTB4 [mitochondria] + H+ [mitochondria] + NADPH [mitochondria]
   Genes: Cyp2c38

708. (reversible) (No10)
   2.1701e-06 prot_P56656 [cytosol] + pmet_MA-R01194_REV [mitochondria] -> 5-oxo-(6E)-12-epi-LTB4 [mitochondria] + H+ [mitochondria] + NADPH [mitochondria]
   Genes: Cyp2c39

709. (reversible) (No11)
   2.1701e-06 prot_Q9D816 [cytosol] + pmet_MA-R01194_REV [mitochondria] -> 5-oxo-(6E)-12-epi-LTB4 [mitochondria] + H+ [mitochondria] + NADPH [mitochondria]
   Genes: Cyp2c55

710. (reversible) (No12)
   2.9394e-05 prot_Q05421 [cytosol] + pmet_MA-R01194_REV [mitochondria] -> 5-oxo-(6E)-12-epi-LTB4 [mitochondria] + H+ [mitochondria] + NADPH [mitochondria]

711. (reversible) (No13)
   2.1701e-06 prot_P33267 [cytosol] + pmet_MA-R01194_REV [mitochondria] -> 5-oxo-(6E)-12-epi-LTB4 [mitochondria] + H+ [mitochondria] + NADPH [mitochondria]

712. (reversible) (No14)
   2.1701e-06 prot_O54750 [cytosol] + pmet_MA-R01194_REV [mitochondria] -> 5-oxo-(6E)-12-epi-LTB4 [mitochondria] + H+ [mitochondria] + NADPH [mitochondria]

713. (reversible) (No15)
   2.1701e-06 prot_Q9DBX6 [cytosol] + pmet_MA-R01194_REV [mitochondria] -> 5-oxo-(6E)-12-epi-LTB4 [mitochondria] + H+ [mitochondria] + NADPH [mitochondria]
   Genes: Cyp2e1

714. (reversible) (No16)
   2.1701e-06 prot_Q9CX98 [cytosol] + pmet_MA-R01194_REV [mitochondria] -> 5-oxo-(6E)-12-epi-LTB4 [mitochondria] + H+ [mitochondria] + NADPH [mitochondria]
   Genes: Cyp2f2

715. (reversible) (No17)
   2.1701e-06 prot_Q64464 [cytosol] + pmet_MA-R01194_REV [mitochondria] -> 5-oxo-(6E)-12-epi-LTB4 [mitochondria] + H+ [mitochondria] + NADPH [mitochondria]
   Genes: Cyp2j6

716. (reversible) (No18)
   2.1701e-06 prot_O09158 [cytosol] + pmet_MA-R01194_REV [mitochondria] -> 5-oxo-(6E)-12-epi-LTB4 [mitochondria] + H+ [mitochondria] + NADPH [mitochondria]

717. (reversible) (No19)
   2.1701e-06 prot_Q64462 [cytosol] + pmet_MA-R01194_REV [mitochondria] -> 5-oxo-(6E)-12-epi-LTB4 [mitochondria] + H+ [mitochondria] + NADPH [mitochondria]
   Genes: Cyp2s1

718. (reversible) (No20)
   2.1701e-06 prot_Q9EP75 [cytosol] + pmet_MA-R01194_REV [mitochondria] -> 5-oxo-(6E)-12-epi-LTB4 [mitochondria] + H+ [mitochondria] + NADPH [mitochondria]
   Genes: Cyp2u1

719. (reversible) (No21)
   2.1701e-06 prot_Q6A152 [cytosol] + pmet_MA-R01194_REV [mitochondria] -> 5-oxo-(6E)-12-epi-LTB4 [mitochondria] + H+ [mitochondria] + NADPH [mitochondria]
   Genes: Cyp3a13

720. MA-R01199
   6,7-dihydro-12-epi-LTB4 + NADP+ -> 6,7-dihydro-5-oxo-12-epi-LTB4 + H+ + NADPH  (peroxisome)

721. (reversible)
   6,7-dihydro-5-oxo-12-epi-LTB4 + H+ + NADPH -> 6,7-dihydro-12-epi-LTB4 + NADP+  (peroxisome)

722. (reversible) (arm)
   6,7-dihydro-5-oxo-12-epi-LTB4 + NADP+ -> pmet_MA-R01196_REV  (peroxisome)
   Genes: Cyp19a1 or Cyp1a1 or Cyp1a2 or Cyp1b1 or Cyp2a4 or Cyp2b13 or Cyp2b19 or Cyp2b9 or Cyp2c29 or Cyp2c38 or Cyp2c39 or Cyp2c55 or Cyp2c65 or Cyp2c66 or Cyp2d22 or Cyp2e1 or Cyp2f2 or Cyp2j6 or Cyp2j9 or Cyp2s1 or Cyp2u1 or Cyp3a13 or Cyp3a25 or Cyp3a57 or Cyp3a59 or Cyp4b1 or Cyp4f14 or Cyp4x1

723. (reversible) (No1)
   2.1701e-06 prot_P28649 [cytosol] + pmet_MA-R01196_REV [peroxisome] -> 5-oxo-(6E)-12-epi-LTB4 [peroxisome] + H+ [peroxisome] + NADPH [peroxisome]
   Genes: Cyp19a1

724. (arm)
   5-oxo-(6E)-12-epi-LTB4 + H+ + NADPH -> pmet_MA-R01192  (peroxisome)
   Genes: Cbr1 or Cbr3 or Dhrs4

725. (No1)
   1.5518e-06 prot_P48758 [cytosol] + pmet_MA-R01192 [peroxisome] -> 6-trans-12-epi-LTB4 [peroxisome] + NADP+ [peroxisome]
   Genes: Cbr1

726. (reversible) (arm)
   6-trans-12-epi-LTB4 + NADP+ -> pmet_MA-R01192_REV  (peroxisome)
   Genes: Cbr1 or Cbr3 or Dhrs4

727. (reversible) (No1)
   1.1292e-06 prot_P48758 [cytosol] + pmet_MA-R01192_REV [peroxisome] -> 5-oxo-(6E)-12-epi-LTB4 [peroxisome] + H+ [peroxisome] + NADPH [peroxisome]
   Genes: Cbr1

728. (arm)
   5-oxo-(6E)-12-epi-LTB4 + H+ + NADPH -> pmet_MA-R01196  (peroxisome)
   Genes: Cyp19a1 or Cyp1a1 or Cyp1a2 or Cyp1b1 or Cyp2a4 or Cyp2b13 or Cyp2b19 or Cyp2b9 or Cyp2c29 or Cyp2c38 or Cyp2c39 or Cyp2c55 or Cyp2c65 or Cyp2c66 or Cyp2d22 or Cyp2e1 or Cyp2f2 or Cyp2j6 or Cyp2j9 or Cyp2s1 or Cyp2u1 or Cyp3a13 or Cyp3a25 or Cyp3a57 or Cyp3a59 or Cyp4b1 or Cyp4f14 or Cyp4x1

729. (No1)
   0.00010808 prot_P28649 [cytosol] + pmet_MA-R01196 [peroxisome] -> 6,7-dihydro-5-oxo-12-epi-LTB4 [peroxisome] + NADP+ [peroxisome]
   Genes: Cyp19a1

730. (reversible) (arm)
   6,7-dihydro-5-oxo-12-epi-LTB4 + ATP + CoA -> pmet_MA-R01203_REV  (peroxisome)
   Genes: Acsbg1 or Acsbg2 or Acsl1 or Acsl3 or Acsl4 or Acsl5 or Acsl6 or Meikin or Slc27a2

731. (reversible) (No1)
   4.6296e-05 prot_Q99PU5 [cytosol] + pmet_MA-R01203_REV [peroxisome] -> 5-oxo-12(S)-hydroxy-eicosa-(8E,10E,14Z)-trienoyl-CoA [peroxisome] + AMP [peroxisome] + PPi [peroxisome]
   Genes: Acsbg1

732. (arm)
   5-oxo-12(S)-hydroxy-eicosa-(8E,10E,14Z)-trienoyl-CoA + AMP + PPi -> pmet_MA-R01203  (peroxisome)
   Genes: Acsbg1 or Acsbg2 or Acsl1 or Acsl3 or Acsl4 or Acsl5 or Acsl6 or Meikin or Slc27a2

733. (No1)
   4.6296e-05 prot_Q99PU5 [cytosol] + pmet_MA-R01203 [peroxisome] -> 6,7-dihydro-5-oxo-12-epi-LTB4 [peroxisome] + ATP [peroxisome] + CoA [peroxisome]
   Genes: Acsbg1

734. (No2)
   4.6296e-05 prot_Q2XU92 [cytosol] + pmet_MA-R01203 [peroxisome] -> 6,7-dihydro-5-oxo-12-epi-LTB4 [peroxisome] + ATP [peroxisome] + CoA [peroxisome]
   Genes: Acsbg2

735. (No3)
   4.6296e-05 prot_P41216 [cytosol] + pmet_MA-R01203 [peroxisome] -> 6,7-dihydro-5-oxo-12-epi-LTB4 [peroxisome] + ATP [peroxisome] + CoA [peroxisome]
   Genes: Acsl1

736. (No4)
   4.6296e-05 prot_Q9CZW4 [cytosol] + pmet_MA-R01203 [peroxisome] -> 6,7-dihydro-5-oxo-12-epi-LTB4 [peroxisome] + ATP [peroxisome] + CoA [peroxisome]
   Genes: Acsl3

737. (No5)
   4.6296e-05 prot_Q9QUJ7 [cytosol] + pmet_MA-R01203 [peroxisome] -> 6,7-dihydro-5-oxo-12-epi-LTB4 [peroxisome] + ATP [peroxisome] + CoA [peroxisome]
   Genes: Acsl4

738. (No6)
   4.6296e-05 prot_Q8JZR0 [cytosol] + pmet_MA-R01203 [peroxisome] -> 6,7-dihydro-5-oxo-12-epi-LTB4 [peroxisome] + ATP [peroxisome] + CoA [peroxisome]
   Genes: Acsl5

739. (No7)
   4.6296e-05 prot_Q91WC3 [cytosol] + pmet_MA-R01203 [peroxisome] -> 6,7-dihydro-5-oxo-12-epi-LTB4 [peroxisome] + ATP [peroxisome] + CoA [peroxisome]
   Genes: Acsl6

740. (No8)
   4.6296e-05 prot_Q5F2C3 [cytosol] + pmet_MA-R01203 [peroxisome] -> 6,7-dihydro-5-oxo-12-epi-LTB4 [peroxisome] + ATP [peroxisome] + CoA [peroxisome]
   Genes: Meikin

741. (No9)
   4.6296e-05 prot_O35488 [cytosol] + pmet_MA-R01203 [peroxisome] -> 6,7-dihydro-5-oxo-12-epi-LTB4 [peroxisome] + ATP [peroxisome] + CoA [peroxisome]
   Genes: Slc27a2

742. (arm)
   5-oxo-12(S)-hydroxy-eicosa-(8E,10E,14Z)-trienoyl-CoA + O2 -> pmet_MA-R01205  (peroxisome)
   Genes: Acox1 or Acox3

743. (No1)
   8.0051e-05 prot_Q9R0H0 [cytosol] + pmet_MA-R01205 [peroxisome] -> 5-oxo-12(S)-hydroxy-eicosa-(2E,8E,10E,14Z)-tetraenoyl-CoA [peroxisome] + H2O2 [peroxisome]
   Genes: Acox1

744. (No1)
   5-oxo-12(S)-hydroxy-eicosa-(2E,8E,10E,14Z)-tetraenoyl-CoA [peroxisome] + H2O [peroxisome] + 4.9017e-08 prot_Q8BMS1 [cytosol] + 4.9017e-08 prot_Q9DBM2 [cytosol] + 4.9017e-08 prot_P42125 [cytosol] + 4.9017e-08 prot_Q9WUR2 [cytosol] -> 3(S),12(S)-dihydroxy-5-oxo-eicosa-(8E,10E,14Z)-trienoyl-CoA [peroxisome]
   Genes: Eci1 and Eci2 and Ehhadh and Hadha

745. (arm)
   3(S),12(S)-dihydroxy-5-oxo-eicosa-(8E,10E,14Z)-trienoyl-CoA + NAD+ -> pmet_MA-R01209  (peroxisome)
   Genes: (Acaa1a and Ehhadh and Hsd17b4) or (Acaa1b and Ehhadh and Hsd17b4)

746. (No1)
   1.5288e-07 prot_Q9DBM2 [cytosol] + 1.5288e-07 prot_P51660 [cytosol] + 1.5288e-07 prot_Q921H8 [cytosol] + pmet_MA-R01209 [peroxisome] -> 3,5-dioxo-12(S)-hydroxy-eicosa-(8E,10E,14Z)-trienoyl-CoA [peroxisome] + H+ [peroxisome] + NADH [peroxisome]
   Genes: Acaa1a and Ehhadh and Hsd17b4

747. (arm)
   3,5-dioxo-12(S)-hydroxy-eicosa-(8E,10E,14Z)-trienoyl-CoA + CoA -> pmet_MA-R01211  (peroxisome)
   Genes: (Acaa1a and Myo5b) or (Acaa1b and Myo5b)

748. (No1)
   1.8769e-05 prot_Q921H8 [cytosol] + 1.8769e-05 prot_P21271 [cytosol] + pmet_MA-R01211 [peroxisome] -> 3-oxo-10(S)-hydroxy-octadeca-(6E,8E,12Z)-trienoyl-CoA [peroxisome] + acetyl-CoA [peroxisome]
   Genes: Acaa1a and Myo5b

749. (arm)
   3-oxo-10(S)-hydroxy-octadeca-(6E,8E,12Z)-trienoyl-CoA + H2O -> pmet_MA-R01213  (peroxisome)
   Genes: Acot1 or Acot2 or Acot3 or Acot4 or Acot6 or Acot7 or Baat

750. (No1)
   6.1728e-07 prot_O55137 [cytosol] + pmet_MA-R01213 [peroxisome] -> 3-oxo-10(S)-hydroxy-octadeca-(6E,8E,12Z)-trienoate [peroxisome] + CoA [peroxisome] + H+ [peroxisome]
   Genes: Acot1

751. (No2)
   6.1728e-07 prot_Q9QYR9 [cytosol] + pmet_MA-R01213 [peroxisome] -> 3-oxo-10(S)-hydroxy-octadeca-(6E,8E,12Z)-trienoate [peroxisome] + CoA [peroxisome] + H+ [peroxisome]
   Genes: Acot2

752. (No3)
   6.1728e-07 prot_Q9QYR7 [cytosol] + pmet_MA-R01213 [peroxisome] -> 3-oxo-10(S)-hydroxy-octadeca-(6E,8E,12Z)-trienoate [peroxisome] + CoA [peroxisome] + H+ [peroxisome]
   Genes: Acot3

753. (No4)
   6.1728e-07 prot_Q8BWN8 [cytosol] + pmet_MA-R01213 [peroxisome] -> 3-oxo-10(S)-hydroxy-octadeca-(6E,8E,12Z)-trienoate [peroxisome] + CoA [peroxisome] + H+ [peroxisome]
   Genes: Acot4

754. (No5)
   6.1728e-07 prot_Q32Q92 [cytosol] + pmet_MA-R01213 [peroxisome] -> 3-oxo-10(S)-hydroxy-octadeca-(6E,8E,12Z)-trienoate [peroxisome] + CoA [peroxisome] + H+ [peroxisome]
   Genes: Acot6

755. (No6)
   6.1728e-07 prot_Q91V12 [cytosol] + pmet_MA-R01213 [peroxisome] -> 3-oxo-10(S)-hydroxy-octadeca-(6E,8E,12Z)-trienoate [peroxisome] + CoA [peroxisome] + H+ [peroxisome]
   Genes: Acot7

756. (No7)
   6.1728e-07 prot_Q91X34 [cytosol] + pmet_MA-R01213 [peroxisome] -> 3-oxo-10(S)-hydroxy-octadeca-(6E,8E,12Z)-trienoate [peroxisome] + CoA [peroxisome] + H+ [peroxisome]
   Genes: Baat

757. (No2)
   1.8769e-05 prot_Q8VCH0 [cytosol] + 1.8769e-05 prot_P21271 [cytosol] + pmet_MA-R01211 [peroxisome] -> 3-oxo-10(S)-hydroxy-octadeca-(6E,8E,12Z)-trienoyl-CoA [peroxisome] + acetyl-CoA [peroxisome]
   Genes: Acaa1b and Myo5b

758. (No2)
   1.5288e-07 prot_Q9DBM2 [cytosol] + 1.5288e-07 prot_P51660 [cytosol] + 1.5288e-07 prot_Q8VCH0 [cytosol] + pmet_MA-R01209 [peroxisome] -> 3,5-dioxo-12(S)-hydroxy-eicosa-(8E,10E,14Z)-trienoyl-CoA [peroxisome] + H+ [peroxisome] + NADH [peroxisome]
   Genes: Acaa1b and Ehhadh and Hsd17b4

759. (No2)
   8.0051e-05 prot_Q9EPL9 [cytosol] + pmet_MA-R01205 [peroxisome] -> 5-oxo-12(S)-hydroxy-eicosa-(2E,8E,10E,14Z)-tetraenoyl-CoA [peroxisome] + H2O2 [peroxisome]
   Genes: Acox3

760. (reversible) (No2)
   4.6296e-05 prot_Q2XU92 [cytosol] + pmet_MA-R01203_REV [peroxisome] -> 5-oxo-12(S)-hydroxy-eicosa-(8E,10E,14Z)-trienoyl-CoA [peroxisome] + AMP [peroxisome] + PPi [peroxisome]
   Genes: Acsbg2

761. (reversible) (No3)
   4.6296e-05 prot_P41216 [cytosol] + pmet_MA-R01203_REV [peroxisome] -> 5-oxo-12(S)-hydroxy-eicosa-(8E,10E,14Z)-trienoyl-CoA [peroxisome] + AMP [peroxisome] + PPi [peroxisome]
   Genes: Acsl1

762. (reversible) (No4)
   4.6296e-05 prot_Q9CZW4 [cytosol] + pmet_MA-R01203_REV [peroxisome] -> 5-oxo-12(S)-hydroxy-eicosa-(8E,10E,14Z)-trienoyl-CoA [peroxisome] + AMP [peroxisome] + PPi [peroxisome]
   Genes: Acsl3

763. (reversible) (No5)
   4.6296e-05 prot_Q9QUJ7 [cytosol] + pmet_MA-R01203_REV [peroxisome] -> 5-oxo-12(S)-hydroxy-eicosa-(8E,10E,14Z)-trienoyl-CoA [peroxisome] + AMP [peroxisome] + PPi [peroxisome]
   Genes: Acsl4

764. (reversible) (No6)
   4.6296e-05 prot_Q8JZR0 [cytosol] + pmet_MA-R01203_REV [peroxisome] -> 5-oxo-12(S)-hydroxy-eicosa-(8E,10E,14Z)-trienoyl-CoA [peroxisome] + AMP [peroxisome] + PPi [peroxisome]
   Genes: Acsl5

765. (reversible) (No7)
   4.6296e-05 prot_Q91WC3 [cytosol] + pmet_MA-R01203_REV [peroxisome] -> 5-oxo-12(S)-hydroxy-eicosa-(8E,10E,14Z)-trienoyl-CoA [peroxisome] + AMP [peroxisome] + PPi [peroxisome]
   Genes: Acsl6

766. (reversible) (No8)
   4.6296e-05 prot_Q5F2C3 [cytosol] + pmet_MA-R01203_REV [peroxisome] -> 5-oxo-12(S)-hydroxy-eicosa-(8E,10E,14Z)-trienoyl-CoA [peroxisome] + AMP [peroxisome] + PPi [peroxisome]
   Genes: Meikin

767. (reversible) (No9)
   4.6296e-05 prot_O35488 [cytosol] + pmet_MA-R01203_REV [peroxisome] -> 5-oxo-12(S)-hydroxy-eicosa-(8E,10E,14Z)-trienoyl-CoA [peroxisome] + AMP [peroxisome] + PPi [peroxisome]
   Genes: Slc27a2

768. (No2)
   0.00010808 prot_P00184 [cytosol] + pmet_MA-R01196 [peroxisome] -> 6,7-dihydro-5-oxo-12-epi-LTB4 [peroxisome] + NADP+ [peroxisome]
   Genes: Cyp1a1

769. (No3)
   0.00010808 prot_P00186 [cytosol] + pmet_MA-R01196 [peroxisome] -> 6,7-dihydro-5-oxo-12-epi-LTB4 [peroxisome] + NADP+ [peroxisome]
   Genes: Cyp1a2

770. (No4)
   0.00010808 prot_Q64429 [cytosol] + pmet_MA-R01196 [peroxisome] -> 6,7-dihydro-5-oxo-12-epi-LTB4 [peroxisome] + NADP+ [peroxisome]
   Genes: Cyp1b1

771. (No5)
   0.00010808 prot_P15392 [cytosol] + pmet_MA-R01196 [peroxisome] -> 6,7-dihydro-5-oxo-12-epi-LTB4 [peroxisome] + NADP+ [peroxisome]
   Genes: Cyp2a4

772. (No6)
   0.00010808 prot_O55071 [cytosol] + pmet_MA-R01196 [peroxisome] -> 6,7-dihydro-5-oxo-12-epi-LTB4 [peroxisome] + NADP+ [peroxisome]
   Genes: Cyp2b19

773. (No7)
   0.00010808 prot_P12790 [cytosol] + pmet_MA-R01196 [peroxisome] -> 6,7-dihydro-5-oxo-12-epi-LTB4 [peroxisome] + NADP+ [peroxisome]
   Genes: Cyp2b9

774. (No8)
   0.00010808 prot_Q64458 [cytosol] + pmet_MA-R01196 [peroxisome] -> 6,7-dihydro-5-oxo-12-epi-LTB4 [peroxisome] + NADP+ [peroxisome]
   Genes: Cyp2c29

775. (No9)
   0.00010808 prot_P56655 [cytosol] + pmet_MA-R01196 [peroxisome] -> 6,7-dihydro-5-oxo-12-epi-LTB4 [peroxisome] + NADP+ [peroxisome]
   Genes: Cyp2c38

776. (No10)
   0.00010808 prot_P56656 [cytosol] + pmet_MA-R01196 [peroxisome] -> 6,7-dihydro-5-oxo-12-epi-LTB4 [peroxisome] + NADP+ [peroxisome]
   Genes: Cyp2c39

777. (No11)
   0.00010808 prot_Q9D816 [cytosol] + pmet_MA-R01196 [peroxisome] -> 6,7-dihydro-5-oxo-12-epi-LTB4 [peroxisome] + NADP+ [peroxisome]
   Genes: Cyp2c55

778. (No12)
   1.177e-05 prot_Q05421 [cytosol] + pmet_MA-R01196 [peroxisome] -> 6,7-dihydro-5-oxo-12-epi-LTB4 [peroxisome] + NADP+ [peroxisome]

779. (No13)
   0.00010808 prot_P33267 [cytosol] + pmet_MA-R01196 [peroxisome] -> 6,7-dihydro-5-oxo-12-epi-LTB4 [peroxisome] + NADP+ [peroxisome]

780. (No14)
   0.00010808 prot_O54750 [cytosol] + pmet_MA-R01196 [peroxisome] -> 6,7-dihydro-5-oxo-12-epi-LTB4 [peroxisome] + NADP+ [peroxisome]

781. (No15)
   4.6764e-06 prot_Q9DBX6 [cytosol] + pmet_MA-R01196 [peroxisome] -> 6,7-dihydro-5-oxo-12-epi-LTB4 [peroxisome] + NADP+ [peroxisome]
   Genes: Cyp2e1

782. (No16)
   0.00010808 prot_Q9CX98 [cytosol] + pmet_MA-R01196 [peroxisome] -> 6,7-dihydro-5-oxo-12-epi-LTB4 [peroxisome] + NADP+ [peroxisome]
   Genes: Cyp2f2

783. (No17)
   0.00010808 prot_Q64464 [cytosol] + pmet_MA-R01196 [peroxisome] -> 6,7-dihydro-5-oxo-12-epi-LTB4 [peroxisome] + NADP+ [peroxisome]
   Genes: Cyp2j6

784. (No18)
   0.00010808 prot_O09158 [cytosol] + pmet_MA-R01196 [peroxisome] -> 6,7-dihydro-5-oxo-12-epi-LTB4 [peroxisome] + NADP+ [peroxisome]

785. (No19)
   0.00010808 prot_Q64462 [cytosol] + pmet_MA-R01196 [peroxisome] -> 6,7-dihydro-5-oxo-12-epi-LTB4 [peroxisome] + NADP+ [peroxisome]
   Genes: Cyp2s1

786. (No20)
   0.00010808 prot_Q9EP75 [cytosol] + pmet_MA-R01196 [peroxisome] -> 6,7-dihydro-5-oxo-12-epi-LTB4 [peroxisome] + NADP+ [peroxisome]
   Genes: Cyp2u1

787. (No21)
   0.00010808 prot_Q6A152 [cytosol] + pmet_MA-R01196 [peroxisome] -> 6,7-dihydro-5-oxo-12-epi-LTB4 [peroxisome] + NADP+ [peroxisome]
   Genes: Cyp3a13

788. (reversible) (No2)
   1.1292e-06 prot_Q8K354 [cytosol] + pmet_MA-R01192_REV [peroxisome] -> 5-oxo-(6E)-12-epi-LTB4 [peroxisome] + H+ [peroxisome] + NADPH [peroxisome]
   Genes: Cbr3

789. (reversible) (No3)
   1.1292e-06 prot_Q99LB2 [cytosol] + pmet_MA-R01192_REV [peroxisome] -> 5-oxo-(6E)-12-epi-LTB4 [peroxisome] + H+ [peroxisome] + NADPH [peroxisome]
   Genes: Dhrs4

790. (No2)
   1.5518e-06 prot_Q8K354 [cytosol] + pmet_MA-R01192 [peroxisome] -> 6-trans-12-epi-LTB4 [peroxisome] + NADP+ [peroxisome]
   Genes: Cbr3

791. (No3)
   1.5518e-06 prot_Q99LB2 [cytosol] + pmet_MA-R01192 [peroxisome] -> 6-trans-12-epi-LTB4 [peroxisome] + NADP+ [peroxisome]
   Genes: Dhrs4

792. (reversible) (No2)
   2.9551e-10 prot_P00184 [cytosol] + pmet_MA-R01196_REV [peroxisome] -> 5-oxo-(6E)-12-epi-LTB4 [peroxisome] + H+ [peroxisome] + NADPH [peroxisome]
   Genes: Cyp1a1

793. (reversible) (No3)
   2.9551e-10 prot_P00186 [cytosol] + pmet_MA-R01196_REV [peroxisome] -> 5-oxo-(6E)-12-epi-LTB4 [peroxisome] + H+ [peroxisome] + NADPH [peroxisome]
   Genes: Cyp1a2

794. (reversible) (No4)
   2.9551e-10 prot_Q64429 [cytosol] + pmet_MA-R01196_REV [peroxisome] -> 5-oxo-(6E)-12-epi-LTB4 [peroxisome] + H+ [peroxisome] + NADPH [peroxisome]
   Genes: Cyp1b1

795. (reversible) (No5)
   2.1701e-06 prot_P15392 [cytosol] + pmet_MA-R01196_REV [peroxisome] -> 5-oxo-(6E)-12-epi-LTB4 [peroxisome] + H+ [peroxisome] + NADPH [peroxisome]
   Genes: Cyp2a4

796. (reversible) (No6)
   2.1701e-06 prot_O55071 [cytosol] + pmet_MA-R01196_REV [peroxisome] -> 5-oxo-(6E)-12-epi-LTB4 [peroxisome] + H+ [peroxisome] + NADPH [peroxisome]
   Genes: Cyp2b19

797. (reversible) (No7)
   2.1701e-06 prot_P12790 [cytosol] + pmet_MA-R01196_REV [peroxisome] -> 5-oxo-(6E)-12-epi-LTB4 [peroxisome] + H+ [peroxisome] + NADPH [peroxisome]
   Genes: Cyp2b9

798. (reversible) (No8)
   2.1701e-06 prot_Q64458 [cytosol] + pmet_MA-R01196_REV [peroxisome] -> 5-oxo-(6E)-12-epi-LTB4 [peroxisome] + H+ [peroxisome] + NADPH [peroxisome]
   Genes: Cyp2c29

799. (reversible) (No9)
   2.1701e-06 prot_P56655 [cytosol] + pmet_MA-R01196_REV [peroxisome] -> 5-oxo-(6E)-12-epi-LTB4 [peroxisome] + H+ [peroxisome] + NADPH [peroxisome]
   Genes: Cyp2c38

Subsystem: Leukotriene metabolism